2807624.3 (emmamglass/PATHGENN): Styrene degradation
Organism: Staphylococcus sp. SM9054
3 reactions and 5 genes.
The model file names no subsystems; reactions are grouped by the subsystem or pathway that their identifiers have in BiGG, VMH, KEGG or MetaCyc, so a group may be only a fragment of its pathway.
Identifiers like sac:SACOL1207 are KEGG genes, often of other species, which seem to stand in for this genome's matching genes.

- O2 + 3-Vinylcatechol => H+ + 2-Hydroxy-6-oxoocta-2,4,7-trienoate in the cytosol. rxn03704 (EC 1.13.11.2), encoded by sac:SACOL1207 or sac:SACOL2533.
- Acrylamide + H2O => Acrylate + NH3 in the cytosol. Acrylamidase (EC 3.5.1.4), encoded by vei:Veis_0353 or lagg:B0E33_10030.
- Acetate + Lactoyl-CoA <=> Acetyl-CoA + L-Lactate in the cytosol. rxn03798 (EC 2.8.3.1), encoded by suv:SAVC_00915.

Genes: sac:SACOL1207, sac:SACOL2533, vei:Veis_0353, lagg:B0E33_10030, suv:SAVC_00915